iAF1260b (zakandrewking/Theseus): Exchange and demand reactions
Organism: Escherichia coli str. K-12 substr. MG1655
304 reactions.

Boundary reactions, cytosol, leaves the system: 4 Hydroxy benzyl alcohol; 5 deoxyribose; Aminoacetaldehyde; 4 hydroxy 5 methyl 3 2H furanone; Oxamate.

Boundary reactions, extra_organism, leaves the system: R Propane 1 2 diol; S Propane 1 2 diol; 1 4 alpha D glucan; 1 5 Diaminopentane; 2 3 Cyclic AMP; 2 3 Cyclic CMP; 2 3 Cyclic GMP; 2 3 Cyclic UMP; 2 3 diaminopropionate; meso 2 6 Diaminoheptanedioate; 2 Dehydro 3 deoxy D gluconate; 3 4 Dihydroxyphenylacetaldehyde; 3 AMP; 3 cmp; 3 GMP; 3 hydroxycinnamic acid; 3 3 hydroxy phenyl propionate; 3 UMP; 4 Aminobutanoate; 4 Hydroxyphenylacetaldehyde; 5 Dehydro D gluconate; L alanine D glutamate meso 2 6 diaminoheptanedioate D alanine; L alanine D glutamate meso 2 6 diaminoheptanedioate; Acetate; Acetoacetate; Acetaldehyde; N Acetyl D galactosamine 1 phosphate; N Acetyl D galactosamine; N Acetyl D glucosamine 1 phosphate; N Acetyl D glucosamine; N Acetyl D mannosamine; N Acetylmuramate; N Acetylneuraminate; 4 Amino 4 deoxy L arabinose modified core oligosaccharide lipid A; O Acetyl L serine; Adenine; Adenosine; Adenosylcobalamin; silver; Agmatine; 2 Oxoglutarate; beta Alanine; D Alanine; L Alanine; D Alanyl D alanine; D Allose; Allantoin; AMP; N Acetyl D glucosamine anhydrous N Acetylmuramic acid; L Arabinose; aerobactin minus Fe3; Aerobactin; L Arginine; L Ascorbate; L Asparagine; arsenite; L Aspartate; Butyrate n C40; butanesulfonate; Cobinamide; Cob I alamin; Cadmium; Cys Gly; Choline; Citrate; CMP; CO2; core oligosaccharide lipid A; coprogen; coprogen unloaded no Fe III; L Carnitine; Cytosine; Cu; Hydrogen cyanide; Cyanate; D Cysteine; L Cysteine; Cytidine; Deoxyadenosine; dAMP; Decanoate n C100; dCMP; Deoxycytidine; Dodecanoate n C120; dGMP; Deoxyguanosine; Dihydroxyacetone; dIMP; Deoxyinosine; Dimethyl sulfide; Dimethyl sulfoxide; Dopamine; dTMP; dUMP; Deoxyuridine; enterobacterial common antigen x4 core oligosaccharide lipid A; phosphoethanolamine KDO 2 lipid A; Enterochelin; Ethanolamine; ethanesulfonate; Ethanol; D Fructose 6 phosphate; Formaldehyde; Fe III dicitrate; ferric 2 3 dihydroxybenzoylserine; Fe III hydroxamate; Fe III hydoxamate unloaded; Ferrichrome; Ferrichrome minus Fe III; Fe enterobactin; ferroxamine; ferroxamine minus Fe 3; Formate; D Fructose; fructoselysine; D Fructuronate; L Fucose; Fumarate; D Glucose 1 phosphate; sn Glycero 3 phosphocholine; sn Glycero 3 phosphoethanolamine; Glycerophosphoglycerol; sn Glycero 3 phospho 1 inositol; Glycerophosphoserine; D Glucose 6 phosphate; alpha D Galactose 1 phosphate; beta D Galactose; D Galactose; D Galactarate; D Galactonate; L Galactonate; Galactitol; D Galacturonate; D Glucosamine 6 phosphate; D Glucosamine; gamma butyrobetaine; GDP; D Glucose; D Gluconate; D Glucarate; D Glucuronate 1 phosphate; D Glucuronate; L Glutamine; L Glutamate; Glycine; D Glyceraldehyde; Glycine betaine; Glycerol 2 phosphate; Glycerol 3 phosphate; R Glycerate.

Boundary reactions, extra_organism, leaves the system: Glycerol; Glycolate; GMP; Guanosine; Oxidized glutathione; Reduced glutathione; GTP; Guanine; H2; Hydrogen peroxide; Hydrogen sulfide; hepta acylated core oligosaccharide lipid A E coli; hepta acylated KDO 2 lipid A; Hexadecanoate n C160; Hexadecenoate n C161; Hg2; L Histidine; L Homoserine; Hexanoate n C60; Hypoxanthine; L Idonate; L Isoleucine; IMP; Indole; myo Inositol; Inosine; Isethionic acid; KDO 2 lipid IV A; D Lactate; L Lactate; Lactose; L Leucine; cold adapted KDO 2 lipid A; KDO 2 lipid A; L Lysine; L Lyxose; D Malate; L Malate; Maltose; Maltohexaose; Maltopentaose; Maltotriose; Maltotetraose; D Mannose 6 phosphate; D Mannose; 2 alpha D Mannosyl D glycerate; Melibiose; D Methionine; L Methionine; L methionine R sulfoxide; L Methionine Sulfoxide; myo Inositol hexakisphosphate; S Methyl L methionine; D Mannitol; methanesulfonate; Nitrous oxide; Nicotinate; nickel; NMN; Nitrite; Nitrate; Nitric oxide; O16 antigen x4 core oligosaccharide lipid A; Superoxide anion; octadecanoate n C180; octadecenoate n C181; octanoate n C80; Ornithine; Orotate; Phenylacetaldehyde; Phenethylamine; L Phenylalanine; Protoheme; R Pantothenate; Propionate n C30; Propanal; Phenylpropanoate; Phosphonate; L Proline; L Prolinylglycine; psicoselysine; O Phospho L serine; Putrescine; Pyruvate; alpha D Ribose 5 phosphate; D Ribose; L Rhamnose; D Sorbitol; D Serine; L Serine; Shikimate; sulfur dioxide; Sulfite; Spermidine; Succinate; Sucrose; sulfoacetate; L tartrate; Taurine; Thiocyanate; Thiamin; L Threonine; L Threonine O 3 phosphate; Thymine; Thymidine; trimethylamine; Trimethylamine N oxide; Trehalose; L Tryptophan; Thiosulfate; tetradecanoate n C140; tetradecenoate n C141; Tyramine; L Tyrosine; Phosphotyrosine; UDP N acetyl D glucosamine; UDP N acetyl D galactosamine; UDPglucose; UDPgalactose; UDP D glucuronate; UMP; Uracil; Urea; Uridine; L Valine; Xanthine; Xanthosine 5 phosphate; Xanthosine; D Xylose; L Xylulose.

Boundary reactions, extra_organism, both ways: Calcium; Chloride; Co2; Cu2; Fe2; Fe3; H2O; H; potassium; magnesium; Mn2; Molybdate; Sodium; Ammonium; O2; Phosphate; Sulfate; tungstate; Zinc.